Pathway: Ascorbate and aldarate metabolism - Bifidobacterium longum subsp. longum F8
KEGG pathway blg00053
Organism: Bifidobacterium longum subsp. longum F8 (Prokaryotes > Bacteria > Actinomycetota > Bifidobacterium)
Projected from a reference pathway through KEGG orthologs, so not all of it need apply to this organism.
Class: Metabolism > Carbohydrate metabolism

## Reactions
- L-Ribulose 5-phosphate <=> D-Xylulose 5-phosphate (R05850, EC 5.1.3.4). Catalysed by L-ribulose-5-phosphate 4-epimerase: BIL_15290.
- D-Glucuronolactone <=> D-Glucarate. D-Glucuronolactone + NAD+ + 2 H2O <=> D-Glucarate + NADH + H+ (R02957, EC 1.2.1.3). Catalysed by aldehyde dehydrogenase (NAD+): BIL_13560.
- 2,5-Dioxopentanoate <=> 2-Oxoglutarate. 2,5-Dioxopentanoate + NADP+ + H2O <=> 2-Oxoglutarate + NADPH + H+ (R00264, EC 1.2.1.3). Catalysed by aldehyde dehydrogenase (NAD+): BIL_13560.
